Energy Production and Conversion in an organism or community that the file does not name
Subsystem of SRR9275144.asm1 (Gibbons-Lab/2021_microbiome_course_data), a genome-scale metabolic model of an organism or community that the file does not name. It holds 5 reactions and 4 genes.
The model file names no subsystems; reactions are grouped by the subsystem or pathway that their identifiers have in BiGG, VMH, KEGG or MetaCyc, so a group may be only a fragment of its pathway.

- Acetate + ATP + CoA => Acetyl-CoA + AMP + Diphosphate in the cytosol. Acetyl-CoA synthetase, encoded by k141_118_16.
- Isocitrate + NADP+ <=> H+ + NADPH + Oxalosuccinate in the cytosol. Isocitrate:NADP+ oxidoreductase (decarboxylating), encoded by k141_56_277.
- H+ + Oxalosuccinate => 2-Oxoglutarate + CO2 in the cytosol. Oxalosuccinate carboxy-lyase (2-oxoglutarate-forming), encoded by k141_56_277.
- ATP + Sedoheptulose 7-phosphate => ADP + Sedoheptulose 1,7-bisphosphate + H+ in the cytosol. Phosphofructokinase (s7p), encoded by k141_56_252.
- FAD + 2 H+ + Menaquinone 7 + Succinate => FADH2 + Fumarate + Menaquinol 7 in the cytosol. Succinate dehydrogenase dehydrogenase (menaquinone 8 as acceptor), encoded by k141_26_57.

Genes: k141_118_16, k141_56_277, k141_56_252, k141_26_57